Reactions with no subsystem in Saccharomyces cerevisiae S288C (part 8 of 20)
Subsystem of ecYeastGEM_LpH (SysBioChalmers/workshops), a genome-scale metabolic model of Saccharomyces cerevisiae S288C. It holds 4272 reactions and 1137 genes.

1778. R06790
   H+ + phenylacetic acid => 4-hydroxyphenyl acetate  (cytoplasm)

1779. 2-phenylacetamide amidohydrolase (reversible) (No1)
   ammonium + phenylacetic acid + 3.8495e-08 prot_P22580 => H2O + 2-Phenylacetamide  (cytoplasm)
   Genes: AMD2 [YDR242W]

1780. Monocarboxylic acid amide amidohydrolase (No1)
   H2O + Monocarboxylic acid amide + 3.8495e-08 prot_P22580 => ammonium + Carboxylate  (cytoplasm)
   Genes: AMD2 [YDR242W]

1781. Monocarboxylic acid amide amidohydrolase (reversible) (No1)
   ammonium + Carboxylate + 3.8495e-08 prot_P22580 => H2O + Monocarboxylic acid amide  (cytoplasm)
   Genes: AMD2 [YDR242W]

1782. Probable amidase (EC 3.5.1.4) (No1)
   ammonium + Acrylic acid + 3.8495e-08 prot_P22580 => H2O + Acrylamide  (cytoplasm)
   Genes: AMD2 [YDR242W]

1783. Probable amidase (EC 3.5.1.4) (reversible) (No1)
   H2O + Acrylamide + 8.3342e-07 prot_P22580 => ammonium + Acrylic acid  (cytoplasm)
   Genes: AMD2 [YDR242W]

1784. Acylamide aminohydrolase (No1)
   H2O + Benzamide + 2.3304e-07 prot_P22580 => ammonium + Benzoate  (cytoplasm)
   Genes: AMD2 [YDR242W]

1785. Acylamide aminohydrolase (reversible) (No1)
   ammonium + Benzoate + 3.8495e-08 prot_P22580 => H2O + Benzamide  (cytoplasm)
   Genes: AMD2 [YDR242W]

1786. draw_prot_P23337
   80.5093 prot_pool => prot_P23337  (cytoplasm)
   Genes: GSY1 [YFR015C]

1787. draw_prot_P23501
   46.4876 prot_pool => prot_P23501  (cytoplasm)
   Genes: YSR3 [YKR053C]

1788. draw_prot_P23797
   35.4456 prot_pool => prot_P23797  (cytoplasm)
   Genes: GPI12 [YMR281W]

1789. draw_prot_P23968
   22.5955 prot_pool => prot_P23968  (cytoplasm)
   Genes: VMA16 [YHR026W]

1790. draw_prot_P24031
   52.7759 prot_pool => prot_P24031  (cytoplasm)
   Genes: PHO3 [YBR092C]

1791. draw_prot_P25045
   62.2064 prot_pool => prot_P25045  (cytoplasm)
   Genes: LCB1 [YMR296C]

1792. draw_prot_P25332
   36.9235 prot_pool => prot_P25332  (cytoplasm)
   Genes: RBK1 [YCR036W]

1793. draw_prot_P25340
   56.0389 prot_pool => prot_P25340  (cytoplasm)
   Genes: ERG4 [YGL012W]

1794. draw_prot_P25345
   56.7842 prot_pool => prot_P25345  (cytoplasm)
   Genes: SLM5 [YCR024C]

1795. draw_prot_P25358
   40.0016 prot_pool => prot_P25358  (cytoplasm)
   Genes: ELO2 [YCR034W]

1796. draw_prot_P25373
   12.38 prot_pool => prot_P25373  (cytoplasm)
   Genes: GRX1 [YCL035C]

1797. draw_prot_P25374
   54.4666 prot_pool => prot_P25374  (cytoplasm)
   Genes: NFS1 [YCL017C]

1798. draw_prot_P25377
   39.3481 prot_pool => prot_P25377  (cytoplasm)
   Genes: ADH7 [YCR105W]

1799. draw_prot_P25379
   39.3009 prot_pool => prot_P25379  (cytoplasm)
   Genes: CHA1 [YCL064C]

1800. draw_prot_P25576
   29.6731 prot_pool => prot_P25576  (cytoplasm)
   Genes: POF1 [YCL047C]

1801. draw_prot_P25578
   59.3696 prot_pool => prot_P25578  (cytoplasm)
   Genes: PGS1 [YCL004W]

1802. draw_prot_P25580
   47.9228 prot_pool => prot_P25580  (cytoplasm)
   Genes: PBN1 [YCL052C]

1803. draw_prot_P25612
   40.9108 prot_pool => prot_P25612  (cytoplasm)
   Genes: AAD3 [YCR107W]

1804. Putative aryl-alcohol dehydrogenase AAD3 (EC 1.1.1.-) (No1)
   pmet_r_4175 + 2.3304e-08 prot_P25612 => H+ + NADH + 3-chlorobenzaldehyde  (cytoplasm)
   Genes: AAD3 [YCR107W]

1805. Putative aryl-alcohol dehydrogenase AAD3 (EC 1.1.1.-) (reversible) (arm)
   H+ + NADH + 3-chlorobenzaldehyde => pmet_r_4175_REV  (cytoplasm)
   Genes: AAD3 [YCR107W] or AAD4 [YDL243C] or AAD10 [YJR155W] or AAD14 [YNL331C] or AAD15 [YOL165C] or YPL088W

1806. Putative aryl-alcohol dehydrogenase AAD3 (EC 1.1.1.-) (reversible) (No1)
   1.5347e-05 prot_P25612 + pmet_r_4175_REV => NAD + 3-chlorobenzyl alcohol  (cytoplasm)
   Genes: AAD3 [YCR107W]

1807. Putative aryl-alcohol dehydrogenase AAD3 (EC 1.1.1.-) (arm)
   NAD + 3-chlorobenzyl alcohol => pmet_r_4175  (cytoplasm)
   Genes: AAD3 [YCR107W] or AAD4 [YDL243C] or AAD10 [YJR155W] or AAD14 [YNL331C] or AAD15 [YOL165C] or YPL088W

1808. Putative aryl-alcohol dehydrogenase AAD3 (EC 1.1.1.-) (No2)
   pmet_r_4175 + 2.3304e-08 prot_Q07747 => H+ + NADH + 3-chlorobenzaldehyde  (cytoplasm)
   Genes: AAD4 [YDL243C]

1809. Putative aryl-alcohol dehydrogenase AAD3 (EC 1.1.1.-) (No3)
   pmet_r_4175 + 2.3304e-08 prot_P47182 => H+ + NADH + 3-chlorobenzaldehyde  (cytoplasm)
   Genes: AAD10 [YJR155W]

1810. Putative aryl-alcohol dehydrogenase AAD3 (EC 1.1.1.-) (No4)
   pmet_r_4175 + 2.3304e-08 prot_P42884 => H+ + NADH + 3-chlorobenzaldehyde  (cytoplasm)
   Genes: AAD14 [YNL331C]

1811. Putative aryl-alcohol dehydrogenase AAD3 (EC 1.1.1.-) (No5)
   pmet_r_4175 + 2.3304e-08 prot_Q08361 => H+ + NADH + 3-chlorobenzaldehyde  (cytoplasm)
   Genes: AAD15 [YOL165C]

1812. Putative aryl-alcohol dehydrogenase AAD3 (EC 1.1.1.-) (No6)
   pmet_r_4175 + 2.3304e-08 prot_Q02895 => H+ + NADH + 3-chlorobenzaldehyde  (cytoplasm)
   Genes: YPL088W

1813. Putative aryl-alcohol dehydrogenase AAD3 (EC 1.1.1.-) (reversible) (No2)
   1.5347e-05 prot_Q07747 + pmet_r_4175_REV => NAD + 3-chlorobenzyl alcohol  (cytoplasm)
   Genes: AAD4 [YDL243C]

1814. Putative aryl-alcohol dehydrogenase AAD3 (EC 1.1.1.-) (reversible) (No3)
   1.5347e-05 prot_P47182 + pmet_r_4175_REV => NAD + 3-chlorobenzyl alcohol  (cytoplasm)
   Genes: AAD10 [YJR155W]

1815. Putative aryl-alcohol dehydrogenase AAD3 (EC 1.1.1.-) (reversible) (No4)
   1.5347e-05 prot_P42884 + pmet_r_4175_REV => NAD + 3-chlorobenzyl alcohol  (cytoplasm)
   Genes: AAD14 [YNL331C]

1816. Putative aryl-alcohol dehydrogenase AAD3 (EC 1.1.1.-) (reversible) (No5)
   1.5347e-05 prot_Q08361 + pmet_r_4175_REV => NAD + 3-chlorobenzyl alcohol  (cytoplasm)
   Genes: AAD15 [YOL165C]

1817. Putative aryl-alcohol dehydrogenase AAD3 (EC 1.1.1.-) (reversible) (No6)
   1.5347e-05 prot_Q02895 + pmet_r_4175_REV => NAD + 3-chlorobenzyl alcohol  (cytoplasm)
   Genes: YPL088W

1818. Putative aryl-alcohol dehydrogenase AAD3 (EC 1.1.1.-) (No1)
   2.3304e-08 prot_P25612 + pmet_r_4176 => H+ + NADH + 3-hydroxybenzaldehyde  (cytoplasm)
   Genes: AAD3 [YCR107W]

1819. Putative aryl-alcohol dehydrogenase AAD3 (EC 1.1.1.-) (reversible) (arm)
   H+ + NADH + 3-hydroxybenzaldehyde => pmet_r_4176_REV  (cytoplasm)
   Genes: AAD3 [YCR107W] or AAD4 [YDL243C] or AAD10 [YJR155W] or AAD14 [YNL331C] or AAD15 [YOL165C] or YPL088W

1820. Putative aryl-alcohol dehydrogenase AAD3 (EC 1.1.1.-) (reversible) (No1)
   1.5347e-05 prot_P25612 + pmet_r_4176_REV => NAD + 3-hydroxybenzyl alcohol  (cytoplasm)
   Genes: AAD3 [YCR107W]

1821. Putative aryl-alcohol dehydrogenase AAD3 (EC 1.1.1.-) (arm)
   NAD + 3-hydroxybenzyl alcohol => pmet_r_4176  (cytoplasm)
   Genes: AAD3 [YCR107W] or AAD4 [YDL243C] or AAD10 [YJR155W] or AAD14 [YNL331C] or AAD15 [YOL165C] or YPL088W

1822. Putative aryl-alcohol dehydrogenase AAD3 (EC 1.1.1.-) (No2)
   2.3304e-08 prot_Q07747 + pmet_r_4176 => H+ + NADH + 3-hydroxybenzaldehyde  (cytoplasm)
   Genes: AAD4 [YDL243C]

1823. Putative aryl-alcohol dehydrogenase AAD3 (EC 1.1.1.-) (No3)
   2.3304e-08 prot_P47182 + pmet_r_4176 => H+ + NADH + 3-hydroxybenzaldehyde  (cytoplasm)
   Genes: AAD10 [YJR155W]

1824. Putative aryl-alcohol dehydrogenase AAD3 (EC 1.1.1.-) (No4)
   2.3304e-08 prot_P42884 + pmet_r_4176 => H+ + NADH + 3-hydroxybenzaldehyde  (cytoplasm)
   Genes: AAD14 [YNL331C]

1825. Putative aryl-alcohol dehydrogenase AAD3 (EC 1.1.1.-) (No5)
   2.3304e-08 prot_Q08361 + pmet_r_4176 => H+ + NADH + 3-hydroxybenzaldehyde  (cytoplasm)
   Genes: AAD15 [YOL165C]

1826. Putative aryl-alcohol dehydrogenase AAD3 (EC 1.1.1.-) (No6)
   2.3304e-08 prot_Q02895 + pmet_r_4176 => H+ + NADH + 3-hydroxybenzaldehyde  (cytoplasm)
   Genes: YPL088W

1827. Putative aryl-alcohol dehydrogenase AAD3 (EC 1.1.1.-) (reversible) (No2)
   1.5347e-05 prot_Q07747 + pmet_r_4176_REV => NAD + 3-hydroxybenzyl alcohol  (cytoplasm)
   Genes: AAD4 [YDL243C]

1828. Putative aryl-alcohol dehydrogenase AAD3 (EC 1.1.1.-) (reversible) (No3)
   1.5347e-05 prot_P47182 + pmet_r_4176_REV => NAD + 3-hydroxybenzyl alcohol  (cytoplasm)
   Genes: AAD10 [YJR155W]

1829. Putative aryl-alcohol dehydrogenase AAD3 (EC 1.1.1.-) (reversible) (No4)
   1.5347e-05 prot_P42884 + pmet_r_4176_REV => NAD + 3-hydroxybenzyl alcohol  (cytoplasm)
   Genes: AAD14 [YNL331C]

1830. Putative aryl-alcohol dehydrogenase AAD3 (EC 1.1.1.-) (reversible) (No5)
   1.5347e-05 prot_Q08361 + pmet_r_4176_REV => NAD + 3-hydroxybenzyl alcohol  (cytoplasm)
   Genes: AAD15 [YOL165C]

1831. Putative aryl-alcohol dehydrogenase AAD3 (EC 1.1.1.-) (reversible) (No6)
   1.5347e-05 prot_Q02895 + pmet_r_4176_REV => NAD + 3-hydroxybenzyl alcohol  (cytoplasm)
   Genes: YPL088W

1832. Putative aryl-alcohol dehydrogenase AAD3 (EC 1.1.1.-) (No1)
   2.3304e-08 prot_P25612 + pmet_r_4177 => H+ + NADH + 3-methylbenzaldehyde  (cytoplasm)
   Genes: AAD3 [YCR107W]

1833. Putative aryl-alcohol dehydrogenase AAD3 (EC 1.1.1.-) (reversible) (arm)
   H+ + NADH + 3-methylbenzaldehyde => pmet_r_4177_REV  (cytoplasm)
   Genes: AAD3 [YCR107W] or AAD4 [YDL243C] or AAD10 [YJR155W] or AAD14 [YNL331C] or AAD15 [YOL165C] or YPL088W

1834. Putative aryl-alcohol dehydrogenase AAD3 (EC 1.1.1.-) (reversible) (No1)
   1.5347e-05 prot_P25612 + pmet_r_4177_REV => NAD + 3-methylbenzyl alcohol  (cytoplasm)
   Genes: AAD3 [YCR107W]

1835. Putative aryl-alcohol dehydrogenase AAD3 (EC 1.1.1.-) (arm)
   NAD + 3-methylbenzyl alcohol => pmet_r_4177  (cytoplasm)
   Genes: AAD3 [YCR107W] or AAD4 [YDL243C] or AAD10 [YJR155W] or AAD14 [YNL331C] or AAD15 [YOL165C] or YPL088W

1836. Putative aryl-alcohol dehydrogenase AAD3 (EC 1.1.1.-) (No2)
   2.3304e-08 prot_Q07747 + pmet_r_4177 => H+ + NADH + 3-methylbenzaldehyde  (cytoplasm)
   Genes: AAD4 [YDL243C]

1837. Putative aryl-alcohol dehydrogenase AAD3 (EC 1.1.1.-) (No3)
   2.3304e-08 prot_P47182 + pmet_r_4177 => H+ + NADH + 3-methylbenzaldehyde  (cytoplasm)
   Genes: AAD10 [YJR155W]

1838. Putative aryl-alcohol dehydrogenase AAD3 (EC 1.1.1.-) (No4)
   2.3304e-08 prot_P42884 + pmet_r_4177 => H+ + NADH + 3-methylbenzaldehyde  (cytoplasm)
   Genes: AAD14 [YNL331C]

1839. Putative aryl-alcohol dehydrogenase AAD3 (EC 1.1.1.-) (No5)
   2.3304e-08 prot_Q08361 + pmet_r_4177 => H+ + NADH + 3-methylbenzaldehyde  (cytoplasm)
   Genes: AAD15 [YOL165C]

1840. Putative aryl-alcohol dehydrogenase AAD3 (EC 1.1.1.-) (No6)
   2.3304e-08 prot_Q02895 + pmet_r_4177 => H+ + NADH + 3-methylbenzaldehyde  (cytoplasm)
   Genes: YPL088W

1841. Putative aryl-alcohol dehydrogenase AAD3 (EC 1.1.1.-) (reversible) (No2)
   1.5347e-05 prot_Q07747 + pmet_r_4177_REV => NAD + 3-methylbenzyl alcohol  (cytoplasm)
   Genes: AAD4 [YDL243C]

1842. Putative aryl-alcohol dehydrogenase AAD3 (EC 1.1.1.-) (reversible) (No3)
   1.5347e-05 prot_P47182 + pmet_r_4177_REV => NAD + 3-methylbenzyl alcohol  (cytoplasm)
   Genes: AAD10 [YJR155W]

1843. Putative aryl-alcohol dehydrogenase AAD3 (EC 1.1.1.-) (reversible) (No4)
   1.5347e-05 prot_P42884 + pmet_r_4177_REV => NAD + 3-methylbenzyl alcohol  (cytoplasm)
   Genes: AAD14 [YNL331C]

1844. Putative aryl-alcohol dehydrogenase AAD3 (EC 1.1.1.-) (reversible) (No5)
   1.5347e-05 prot_Q08361 + pmet_r_4177_REV => NAD + 3-methylbenzyl alcohol  (cytoplasm)
   Genes: AAD15 [YOL165C]

1845. Putative aryl-alcohol dehydrogenase AAD3 (EC 1.1.1.-) (reversible) (No6)
   1.5347e-05 prot_Q02895 + pmet_r_4177_REV => NAD + 3-methylbenzyl alcohol  (cytoplasm)
   Genes: YPL088W

1846. Putative aryl-alcohol dehydrogenase AAD3 (EC 1.1.1.-) (No1)
   1.929e-06 prot_P25612 + pmet_r_4178 => H+ + NADH + p-cumic aldehyde  (cytoplasm)
   Genes: AAD3 [YCR107W]

1847. Putative aryl-alcohol dehydrogenase AAD3 (EC 1.1.1.-) (reversible) (arm)
   H+ + NADH + p-cumic aldehyde => pmet_r_4178_REV  (cytoplasm)
   Genes: AAD3 [YCR107W] or AAD4 [YDL243C] or AAD10 [YJR155W] or AAD14 [YNL331C] or AAD15 [YOL165C] or YPL088W

1848. Putative aryl-alcohol dehydrogenase AAD3 (EC 1.1.1.-) (reversible) (No1)
   1.5347e-05 prot_P25612 + pmet_r_4178_REV => NAD + 4-isopropylbenzyl alcohol  (cytoplasm)
   Genes: AAD3 [YCR107W]

1849. Putative aryl-alcohol dehydrogenase AAD3 (EC 1.1.1.-) (arm)
   NAD + 4-isopropylbenzyl alcohol => pmet_r_4178  (cytoplasm)
   Genes: AAD3 [YCR107W] or AAD4 [YDL243C] or AAD10 [YJR155W] or AAD14 [YNL331C] or AAD15 [YOL165C] or YPL088W

1850. Putative aryl-alcohol dehydrogenase AAD3 (EC 1.1.1.-) (No2)
   1.929e-06 prot_Q07747 + pmet_r_4178 => H+ + NADH + p-cumic aldehyde  (cytoplasm)
   Genes: AAD4 [YDL243C]

1851. Putative aryl-alcohol dehydrogenase AAD3 (EC 1.1.1.-) (No3)
   1.929e-06 prot_P47182 + pmet_r_4178 => H+ + NADH + p-cumic aldehyde  (cytoplasm)
   Genes: AAD10 [YJR155W]

1852. Putative aryl-alcohol dehydrogenase AAD3 (EC 1.1.1.-) (No4)
   1.929e-06 prot_P42884 + pmet_r_4178 => H+ + NADH + p-cumic aldehyde  (cytoplasm)
   Genes: AAD14 [YNL331C]

1853. Putative aryl-alcohol dehydrogenase AAD3 (EC 1.1.1.-) (No5)
   1.929e-06 prot_Q08361 + pmet_r_4178 => H+ + NADH + p-cumic aldehyde  (cytoplasm)
   Genes: AAD15 [YOL165C]

1854. Putative aryl-alcohol dehydrogenase AAD3 (EC 1.1.1.-) (No6)
   1.929e-06 prot_Q02895 + pmet_r_4178 => H+ + NADH + p-cumic aldehyde  (cytoplasm)
   Genes: YPL088W

1855. Putative aryl-alcohol dehydrogenase AAD3 (EC 1.1.1.-) (reversible) (No2)
   1.5347e-05 prot_Q07747 + pmet_r_4178_REV => NAD + 4-isopropylbenzyl alcohol  (cytoplasm)
   Genes: AAD4 [YDL243C]

1856. Putative aryl-alcohol dehydrogenase AAD3 (EC 1.1.1.-) (reversible) (No3)
   1.5347e-05 prot_P47182 + pmet_r_4178_REV => NAD + 4-isopropylbenzyl alcohol  (cytoplasm)
   Genes: AAD10 [YJR155W]

1857. Putative aryl-alcohol dehydrogenase AAD3 (EC 1.1.1.-) (reversible) (No4)
   1.5347e-05 prot_P42884 + pmet_r_4178_REV => NAD + 4-isopropylbenzyl alcohol  (cytoplasm)
   Genes: AAD14 [YNL331C]

1858. Putative aryl-alcohol dehydrogenase AAD3 (EC 1.1.1.-) (reversible) (No5)
   1.5347e-05 prot_Q08361 + pmet_r_4178_REV => NAD + 4-isopropylbenzyl alcohol  (cytoplasm)
   Genes: AAD15 [YOL165C]

1859. Putative aryl-alcohol dehydrogenase AAD3 (EC 1.1.1.-) (reversible) (No6)
   1.5347e-05 prot_Q02895 + pmet_r_4178_REV => NAD + 4-isopropylbenzyl alcohol  (cytoplasm)
   Genes: YPL088W

1860. Putative aryl-alcohol dehydrogenase AAD3 (EC 1.1.1.-) (No1)
   2.3304e-08 prot_P25612 + pmet_r_4179 => H+ + NADH + 4-methylbenzaldehyde  (cytoplasm)
   Genes: AAD3 [YCR107W]

1861. Putative aryl-alcohol dehydrogenase AAD3 (EC 1.1.1.-) (reversible) (arm)
   H+ + NADH + 4-methylbenzaldehyde => pmet_r_4179_REV  (cytoplasm)
   Genes: AAD3 [YCR107W] or AAD4 [YDL243C] or AAD10 [YJR155W] or AAD14 [YNL331C] or AAD15 [YOL165C] or YPL088W

1862. Putative aryl-alcohol dehydrogenase AAD3 (EC 1.1.1.-) (reversible) (No1)
   1.5347e-05 prot_P25612 + pmet_r_4179_REV => NAD + 4-methylbenzyl alcohol  (cytoplasm)
   Genes: AAD3 [YCR107W]

1863. Putative aryl-alcohol dehydrogenase AAD3 (EC 1.1.1.-) (arm)
   NAD + 4-methylbenzyl alcohol => pmet_r_4179  (cytoplasm)
   Genes: AAD3 [YCR107W] or AAD4 [YDL243C] or AAD10 [YJR155W] or AAD14 [YNL331C] or AAD15 [YOL165C] or YPL088W

1864. Putative aryl-alcohol dehydrogenase AAD3 (EC 1.1.1.-) (No2)
   2.3304e-08 prot_Q07747 + pmet_r_4179 => H+ + NADH + 4-methylbenzaldehyde  (cytoplasm)
   Genes: AAD4 [YDL243C]

1865. Putative aryl-alcohol dehydrogenase AAD3 (EC 1.1.1.-) (No3)
   2.3304e-08 prot_P47182 + pmet_r_4179 => H+ + NADH + 4-methylbenzaldehyde  (cytoplasm)
   Genes: AAD10 [YJR155W]

1866. Putative aryl-alcohol dehydrogenase AAD3 (EC 1.1.1.-) (No4)
   2.3304e-08 prot_P42884 + pmet_r_4179 => H+ + NADH + 4-methylbenzaldehyde  (cytoplasm)
   Genes: AAD14 [YNL331C]

1867. Putative aryl-alcohol dehydrogenase AAD3 (EC 1.1.1.-) (No5)
   2.3304e-08 prot_Q08361 + pmet_r_4179 => H+ + NADH + 4-methylbenzaldehyde  (cytoplasm)
   Genes: AAD15 [YOL165C]

1868. Putative aryl-alcohol dehydrogenase AAD3 (EC 1.1.1.-) (No6)
   2.3304e-08 prot_Q02895 + pmet_r_4179 => H+ + NADH + 4-methylbenzaldehyde  (cytoplasm)
   Genes: YPL088W

1869. Putative aryl-alcohol dehydrogenase AAD3 (EC 1.1.1.-) (reversible) (No2)
   1.5347e-05 prot_Q07747 + pmet_r_4179_REV => NAD + 4-methylbenzyl alcohol  (cytoplasm)
   Genes: AAD4 [YDL243C]

1870. Putative aryl-alcohol dehydrogenase AAD3 (EC 1.1.1.-) (reversible) (No3)
   1.5347e-05 prot_P47182 + pmet_r_4179_REV => NAD + 4-methylbenzyl alcohol  (cytoplasm)
   Genes: AAD10 [YJR155W]

1871. Putative aryl-alcohol dehydrogenase AAD3 (EC 1.1.1.-) (reversible) (No4)
   1.5347e-05 prot_P42884 + pmet_r_4179_REV => NAD + 4-methylbenzyl alcohol  (cytoplasm)
   Genes: AAD14 [YNL331C]

1872. Putative aryl-alcohol dehydrogenase AAD3 (EC 1.1.1.-) (reversible) (No5)
   1.5347e-05 prot_Q08361 + pmet_r_4179_REV => NAD + 4-methylbenzyl alcohol  (cytoplasm)
   Genes: AAD15 [YOL165C]

1873. Putative aryl-alcohol dehydrogenase AAD3 (EC 1.1.1.-) (reversible) (No6)
   1.5347e-05 prot_Q02895 + pmet_r_4179_REV => NAD + 4-methylbenzyl alcohol  (cytoplasm)
   Genes: YPL088W

1874. Benzyl alcohol:NAD+ oxidoreductase (No1)
   3.0967e-06 prot_P25612 + pmet_r_4180 => H+ + NADH + benzaldehyde  (cytoplasm)
   Genes: AAD3 [YCR107W]

1875. Benzyl alcohol:NAD+ oxidoreductase (reversible) (arm)
   H+ + NADH + benzaldehyde => pmet_r_4180_REV  (cytoplasm)
   Genes: AAD3 [YCR107W] or AAD4 [YDL243C] or AAD10 [YJR155W] or AAD14 [YNL331C] or AAD15 [YOL165C] or YPL088W

1876. Benzyl alcohol:NAD+ oxidoreductase (reversible) (No1)
   5.1062e-06 prot_P25612 + pmet_r_4180_REV => NAD + benzyl alcohol  (cytoplasm)
   Genes: AAD3 [YCR107W]

1877. Benzyl alcohol:NAD+ oxidoreductase (arm)
   NAD + benzyl alcohol => pmet_r_4180  (cytoplasm)
   Genes: AAD3 [YCR107W] or AAD4 [YDL243C] or AAD10 [YJR155W] or AAD14 [YNL331C] or AAD15 [YOL165C] or YPL088W

1878. Benzyl alcohol:NAD+ oxidoreductase (No2)
   3.0967e-06 prot_Q07747 + pmet_r_4180 => H+ + NADH + benzaldehyde  (cytoplasm)
   Genes: AAD4 [YDL243C]

1879. Benzyl alcohol:NAD+ oxidoreductase (No3)
   3.0967e-06 prot_P47182 + pmet_r_4180 => H+ + NADH + benzaldehyde  (cytoplasm)
   Genes: AAD10 [YJR155W]

1880. Benzyl alcohol:NAD+ oxidoreductase (No4)
   3.0967e-06 prot_P42884 + pmet_r_4180 => H+ + NADH + benzaldehyde  (cytoplasm)
   Genes: AAD14 [YNL331C]

1881. Benzyl alcohol:NAD+ oxidoreductase (No5)
   3.0967e-06 prot_Q08361 + pmet_r_4180 => H+ + NADH + benzaldehyde  (cytoplasm)
   Genes: AAD15 [YOL165C]

1882. Benzyl alcohol:NAD+ oxidoreductase (No6)
   3.0967e-06 prot_Q02895 + pmet_r_4180 => H+ + NADH + benzaldehyde  (cytoplasm)
   Genes: YPL088W

1883. Benzyl alcohol:NAD+ oxidoreductase (reversible) (No2)
   5.1062e-06 prot_Q07747 + pmet_r_4180_REV => NAD + benzyl alcohol  (cytoplasm)
   Genes: AAD4 [YDL243C]

1884. Benzyl alcohol:NAD+ oxidoreductase (reversible) (No3)
   5.1062e-06 prot_P47182 + pmet_r_4180_REV => NAD + benzyl alcohol  (cytoplasm)
   Genes: AAD10 [YJR155W]

1885. Benzyl alcohol:NAD+ oxidoreductase (reversible) (No4)
   5.1062e-06 prot_P42884 + pmet_r_4180_REV => NAD + benzyl alcohol  (cytoplasm)
   Genes: AAD14 [YNL331C]

1886. Benzyl alcohol:NAD+ oxidoreductase (reversible) (No5)
   5.1062e-06 prot_Q08361 + pmet_r_4180_REV => NAD + benzyl alcohol  (cytoplasm)
   Genes: AAD15 [YOL165C]

1887. Benzyl alcohol:NAD+ oxidoreductase (reversible) (No6)
   5.1062e-06 prot_Q02895 + pmet_r_4180_REV => NAD + benzyl alcohol  (cytoplasm)
   Genes: YPL088W

1888. draw_prot_P25628
   71.6121 prot_pool => prot_P25628  (cytoplasm)
   Genes: ARE1 [YCR048W]

1889. draw_prot_P25641
   58.4344 prot_pool => prot_P25641  (cytoplasm)
   Genes: ATG15 [YCR068W]

1890. draw_prot_P26364
   25.1937 prot_pool => prot_P26364  (cytoplasm)
   Genes: ADK2 [YER170W]

1891. draw_prot_P26725
   50.8354 prot_pool => prot_P26725  (cytoplasm)
   Genes: YUR1 [YJL139C]

1892. draw_prot_P27515
   56.2957 prot_pool => prot_P27515  (cytoplasm)
   Genes: URK1 [YNR012W]

1893. draw_prot_P27680
   36.3305 prot_pool => prot_P27680  (cytoplasm)
   Genes: COQ3 [YOL096C]

1894. draw_prot_P27697
   56.741 prot_pool => prot_P27697  (cytoplasm)
   Genes: COQ8 [YGL119W]

1895. draw_prot_P27809
   51.386 prot_pool => prot_P27809  (cytoplasm)
   Genes: KRE2 [YDR483W]

1896. draw_prot_P28239
   35.5721 prot_pool => prot_P28239  (cytoplasm)
   Genes: PPA2 [YMR267W]

1897. draw_prot_P28496
   48.9915 prot_pool => prot_P28496  (cytoplasm)
   Genes: LAC1 [YKL008C]

1898. draw_prot_P28789
   36.6743 prot_pool => prot_P28789  (cytoplasm)
   Genes: HEM3 [YDL205C]

1899. draw_prot_P28817
   56.2877 prot_pool => prot_P28817  (cytoplasm)
   Genes: EHD3 [YDR036C]

1900. 3-Hydroxy-2-methylpropanoyl-CoA hydrolase (No1)
   H2O [mitochondrion] + 3-hydroxy-2-methylpropanoyl-CoA [mitochondrion] + 1.0443e-06 prot_P28817 [cytoplasm] => CoA [mitochondrion] + H+ [mitochondrion] + 3-hydroxy-2-methylpropanoate [mitochondrion]
   Genes: EHD3 [YDR036C]

1901. 3-Hydroxy-2-methylpropanoyl-CoA hydrolase (reversible) (No1)
   CoA [mitochondrion] + H+ [mitochondrion] + 3-hydroxy-2-methylpropanoate [mitochondrion] + 1.0443e-06 prot_P28817 [cytoplasm] => H2O [mitochondrion] + 3-hydroxy-2-methylpropanoyl-CoA [mitochondrion]
   Genes: EHD3 [YDR036C]

1902. draw_prot_P29465
   131.6 prot_pool => prot_P29465  (cytoplasm)
   Genes: CHS3 [YBR023C]

1903. draw_prot_P29703
   37.5074 prot_pool => prot_P29703  (cytoplasm)
   Genes: RAM2 [YKL019W]

1904. draw_prot_P30402
   24.8103 prot_pool => prot_P30402  (cytoplasm)
   Genes: URA10 [YMR271C]

1905. draw_prot_P30777
   72.565 prot_pool => prot_P30777  (cytoplasm)
   Genes: GPI10 [YGL142C]

1906. draw_prot_P31115
   50.8882 prot_pool => prot_P31115  (cytoplasm)
   Genes: DEG1 [YFL001W]

1907. draw_prot_P31755
   55.1551 prot_pool => prot_P31755  (cytoplasm)
   Genes: OCH1 [YGL038C]

1908. draw_prot_P32048
   66.1276 prot_pool => prot_P32048  (cytoplasm)
   Genes: MSK1 [YNL073W]

1909. draw_prot_P32178
   29.7468 prot_pool => prot_P32178  (cytoplasm)
   Genes: ARO7 [YPR060C]

1910. draw_prot_P32190
   79.8236 prot_pool => prot_P32190  (cytoplasm)
   Genes: GUT1 [YHL032C]

1911. draw_prot_P32318
   34.9906 prot_pool => prot_P32318  (cytoplasm)
   Genes: THI4 [YGR144W]

1912. draw_prot_P32327
   130.166 prot_pool => prot_P32327  (cytoplasm)
   Genes: PYC2 [YBR218C]

1913. draw_prot_P32347
   41.3487 prot_pool => prot_P32347  (cytoplasm)
   Genes: HEM12 [YDR047W]

1914. draw_prot_P32353
   42.7298 prot_pool => prot_P32353  (cytoplasm)
   Genes: ERG3 [YLR056W]

1915. draw_prot_P32363
   51.2417 prot_pool => prot_P32363  (cytoplasm)
   Genes: SPT14 [YPL175W]

1916. draw_prot_P32375
   50.1258 prot_pool => prot_P32375  (cytoplasm)
   Genes: DAL1 [YIR027C]

1917. draw_prot_P32378
   41.0012 prot_pool => prot_P32378  (cytoplasm)
   Genes: COQ2 [YNR041C]

1918. draw_prot_P32383
   100.546 prot_pool => prot_P32383  (cytoplasm)
   Genes: PLC1 [YPL268W]

1919. draw_prot_P32451
   41.8838 prot_pool => prot_P32451  (cytoplasm)
   Genes: BIO2 [YGR286C]

1920. draw_prot_P32452
   38.2248 prot_pool => prot_P32452  (cytoplasm)
   Genes: PHA2 [YNL316C]

1921. draw_prot_P32459
   21.7264 prot_pool => prot_P32459  (cytoplasm)
   Genes: DAL3 [YIR032C]

1922. draw_prot_P32462
   50.6149 prot_pool => prot_P32462  (cytoplasm)
   Genes: ERG24 [YNL280C]

1923. draw_prot_P32463
   13.9426 prot_pool => prot_P32463  (cytoplasm)
   Genes: ACP1 [YKL192C]

1924. draw_prot_P32528
   201.83 prot_pool => prot_P32528  (cytoplasm)
   Genes: DUR12 [YBR208C]

1925. draw_prot_P32567
   95.03 prot_pool => prot_P32567  (cytoplasm)
   Genes: PAH1 [YMR165C]

1926. draw_prot_P32579
   46.5381 prot_pool => prot_P32579  (cytoplasm)
   Genes: SUA5 [YGL169W]

1927. draw_prot_P32584
   27.8873 prot_pool => prot_P32584  (cytoplasm)
   Genes: STE14 [YDR410C]

1928. draw_prot_P32603
   51.8088 prot_pool => prot_P32603  (cytoplasm)
   Genes: SPR1 [YOR190W]

1929. draw_prot_P32604
   52.5943 prot_pool => prot_P32604  (cytoplasm)
   Genes: FBP26 [YJL155C]

1930. draw_prot_P32621
   56.821 prot_pool => prot_P32621  (cytoplasm)
   Genes: GDA1 [YEL042W]

1931. nucleoside diphosphatase (No1)
   H2O [Golgi] + UDP [Golgi] + 7.2527e-08 prot_P32621 [cytoplasm] => H+ [Golgi] + phosphate [Golgi] + UMP [Golgi]
   Genes: GDA1 [YEL042W]

1932. nucleoside-diphosphatase (GDP), Golgi (No1)
   GDP [Golgi] + H2O [Golgi] + 7.2527e-08 prot_P32621 [cytoplasm] => GMP [Golgi] + H+ [Golgi] + phosphate [Golgi]
   Genes: GDA1 [YEL042W]

1933. GDP-mannose antiport
   GDP-alpha-D-mannose [cytoplasm] + GMP [Golgi] => GDP-alpha-D-mannose [Golgi] + GMP [cytoplasm]
   Genes: VRG4 [YGL225W]

1934. GDP-alpha-D-mannose transport (reversible)
   GDP-alpha-D-mannose [Golgi] => GDP-alpha-D-mannose [cytoplasm]
   Genes: VRG4 [YGL225W]

1935. GDP-alpha-D-mannose transport
   GDP-alpha-D-mannose [cytoplasm] => GDP-alpha-D-mannose [Golgi]
   Genes: VRG4 [YGL225W]

1936. MIPC synthase (arm)
   GDP-alpha-D-mannose + inositol-P-ceramide A (C24) => pmet_r_0747  (Golgi)
   Genes: (CSG2 [YBR036C] and CSH1 [YBR161W]) or (CSG2 [YBR036C] and SUR1 [YPL057C])

1937. MIPC synthase (No1)
   pmet_r_0747 [Golgi] + 0.0029869 prot_P35206 [cytoplasm] + 0.0029869 prot_P38287 [cytoplasm] => GDP [Golgi] + mannosylinositol phosphorylceramide A (C24) [Golgi]
   Genes: CSG2 [YBR036C] and CSH1 [YBR161W]

1938. mannosylinositol phosphorylceramide A (C24) [Golgi] SLIME rxn
   mannosylinositol phosphorylceramide A (C24) [Golgi] => 1.05641 mannosylinositol phosphorylceramide backbone [Golgi] + 0.284483 C18:0 chain [cytoplasm] + 0.368644 C24:0 chain [cytoplasm]

1939. mannosylinositol phosphorylceramide transport
   mannosylinositol phosphorylceramide backbone [Golgi] => mannosylinositol phosphorylceramide backbone [cytoplasm]

1940. MIPC transport
   mannosylinositol phosphorylceramide A (C24) [Golgi] => mannosylinositol phosphorylceramide A (C24) [endoplasmic reticulum]

1941. MIPC transport (reversible)
   mannosylinositol phosphorylceramide A (C24) [endoplasmic reticulum] => mannosylinositol phosphorylceramide A (C24) [Golgi]

1942. inositolphosphotransferase (PI (1-16:0, 2-16:1) MIPC-A (C24)) (No1)
   mannosylinositol phosphorylceramide A (C24) [Golgi] + 1-phosphatidyl-1D-myo-inositol (1-16:0, 2-16:1) [Golgi membrane] + 2.8144e-07 prot_P38954 [cytoplasm] => inositol phosphomannosylinositol phosphoceramide A (C24) [Golgi] + diglyceride (1-16:0, 2-16:1) [Golgi membrane]
   Genes: IPT1 [YDR072C]

1943. inositol phosphomannosylinositol phosphoceramide A (C24) [Golgi] SLIME rxn
   inositol phosphomannosylinositol phosphoceramide A (C24) [Golgi] => 1.29853 inositol phosphomannosylinositol phosphoceramide backbone [Golgi] + 0.284483 C18:0 chain [cytoplasm] + 0.368644 C24:0 chain [cytoplasm]

1944. inositol phosphomannosylinositol phosphoceramide transport
   inositol phosphomannosylinositol phosphoceramide backbone [Golgi] => inositol phosphomannosylinositol phosphoceramide backbone [cytoplasm]

1945. M(IP)2C transport
   inositol phosphomannosylinositol phosphoceramide A (C24) [Golgi] => inositol phosphomannosylinositol phosphoceramide A (C24) [endoplasmic reticulum]

1946. M(IP)2C transport (reversible)
   inositol phosphomannosylinositol phosphoceramide A (C24) [endoplasmic reticulum] => inositol phosphomannosylinositol phosphoceramide A (C24) [Golgi]

1947. diglyceride (1-16:0, 2-16:1) transport, ER membrane-Golgi membrane (reversible)
   diglyceride (1-16:0, 2-16:1) [Golgi membrane] => diglyceride (1-16:0, 2-16:1) [endoplasmic reticulum membrane]

1948. diglyceride (1-16:0, 2-16:1) transport, ER membrane-Golgi membrane
   diglyceride (1-16:0, 2-16:1) [endoplasmic reticulum membrane] => diglyceride (1-16:0, 2-16:1) [Golgi membrane]

1949. diglyceride (1-16:0, 2-16:1) [endoplasmic reticulum membrane] SLIME rxn
   diglyceride (1-16:0, 2-16:1) [endoplasmic reticulum membrane] => 0.568922 diglyceride backbone [endoplasmic reticulum membrane] + 0.256429 C16:0 chain [cytoplasm] + 0.254413 C16:1 chain [cytoplasm]

1950. diglyceride transport
   diglyceride backbone [endoplasmic reticulum membrane] => diglyceride backbone [cytoplasm]

1951. diglyceride (1-16:0, 2-16:1) transport, cytoplasm-ER membrane (reversible)
   diglyceride (1-16:0, 2-16:1) [endoplasmic reticulum membrane] => diglyceride (1-16:0, 2-16:1) [cytoplasm]

1952. diglyceride (1-16:0, 2-16:1) transport, cytoplasm-ER membrane
   diglyceride (1-16:0, 2-16:1) [cytoplasm] => diglyceride (1-16:0, 2-16:1) [endoplasmic reticulum membrane]

1953. diglyceride (1-16:0, 2-16:1) transport, cytoplasm-lipid particle
   diglyceride (1-16:0, 2-16:1) [cytoplasm] => diglyceride (1-16:0, 2-16:1) [lipid particle]

1954. diglyceride (1-16:0, 2-16:1) transport, cytoplasm-lipid particle (reversible)
   diglyceride (1-16:0, 2-16:1) [lipid particle] => diglyceride (1-16:0, 2-16:1) [cytoplasm]

1955. diglyceride (1-16:0, 2-16:1) transport, nucleus-cytoplasm (reversible)
   diglyceride (1-16:0, 2-16:1) [cytoplasm] => diglyceride (1-16:0, 2-16:1) [nucleus]

1956. diglyceride (1-16:0, 2-16:1) transport, nucleus-cytoplasm
   diglyceride (1-16:0, 2-16:1) [nucleus] => diglyceride (1-16:0, 2-16:1) [cytoplasm]

1957. diglyceride (1-16:0, 2-16:1) transport, mitochondrial membrane-cytoplasm (reversible)
   diglyceride (1-16:0, 2-16:1) [cytoplasm] => diglyceride (1-16:0, 2-16:1) [mitochondrial membrane]

1958. diglyceride (1-16:0, 2-16:1) transport, mitochondrial membrane-cytoplasm
   diglyceride (1-16:0, 2-16:1) [mitochondrial membrane] => diglyceride (1-16:0, 2-16:1) [cytoplasm]

1959. inositolphosphotransferase (PI (1-16:1, 2-16:1) MIPC-A (C24)) (No1)
   mannosylinositol phosphorylceramide A (C24) [Golgi] + 1-phosphatidyl-1D-myo-inositol (1-16:1, 2-16:1) [Golgi membrane] + 2.8144e-07 prot_P38954 [cytoplasm] => inositol phosphomannosylinositol phosphoceramide A (C24) [Golgi] + diglyceride (1-16:1, 2-16:1) [Golgi membrane]
   Genes: IPT1 [YDR072C]

1960. diglyceride (1-16:1, 2-16:1) transport, ER membrane-Golgi membrane (reversible)
   diglyceride (1-16:1, 2-16:1) [Golgi membrane] => diglyceride (1-16:1, 2-16:1) [endoplasmic reticulum membrane]

1961. diglyceride (1-16:1, 2-16:1) transport, ER membrane-Golgi membrane
   diglyceride (1-16:1, 2-16:1) [endoplasmic reticulum membrane] => diglyceride (1-16:1, 2-16:1) [Golgi membrane]

1962. diglyceride (1-16:1, 2-16:1) [endoplasmic reticulum membrane] SLIME rxn
   diglyceride (1-16:1, 2-16:1) [endoplasmic reticulum membrane] => 0.56489 diglyceride backbone [endoplasmic reticulum membrane] + 0.508826 C16:1 chain [cytoplasm]

1963. diglyceride (1-16:1, 2-16:1) transport, cytoplasm-ER membrane (reversible)
   diglyceride (1-16:1, 2-16:1) [endoplasmic reticulum membrane] => diglyceride (1-16:1, 2-16:1) [cytoplasm]

1964. diglyceride (1-16:1, 2-16:1) transport, cytoplasm-ER membrane
   diglyceride (1-16:1, 2-16:1) [cytoplasm] => diglyceride (1-16:1, 2-16:1) [endoplasmic reticulum membrane]

1965. diglyceride (1-16:1, 2-16:1) transport, cytoplasm-lipid particle
   diglyceride (1-16:1, 2-16:1) [cytoplasm] => diglyceride (1-16:1, 2-16:1) [lipid particle]

1966. diglyceride (1-16:1, 2-16:1) transport, cytoplasm-lipid particle (reversible)
   diglyceride (1-16:1, 2-16:1) [lipid particle] => diglyceride (1-16:1, 2-16:1) [cytoplasm]

1967. diglyceride (1-16:1, 2-16:1) transport, nucleus-cytoplasm (reversible)
   diglyceride (1-16:1, 2-16:1) [cytoplasm] => diglyceride (1-16:1, 2-16:1) [nucleus]

1968. diglyceride (1-16:1, 2-16:1) transport, nucleus-cytoplasm
   diglyceride (1-16:1, 2-16:1) [nucleus] => diglyceride (1-16:1, 2-16:1) [cytoplasm]

1969. diglyceride (1-16:1, 2-16:1) transport, mitochondrial membrane-cytoplasm (reversible)
   diglyceride (1-16:1, 2-16:1) [cytoplasm] => diglyceride (1-16:1, 2-16:1) [mitochondrial membrane]

1970. diglyceride (1-16:1, 2-16:1) transport, mitochondrial membrane-cytoplasm
   diglyceride (1-16:1, 2-16:1) [mitochondrial membrane] => diglyceride (1-16:1, 2-16:1) [cytoplasm]

1971. inositolphosphotransferase (PI (1-18:0, 2-16:1) MIPC-A (C24)) (No1)
   mannosylinositol phosphorylceramide A (C24) [Golgi] + 1-phosphatidyl-1D-myo-inositol (1-18:0, 2-16:1) [Golgi membrane] + 2.8144e-07 prot_P38954 [cytoplasm] => inositol phosphomannosylinositol phosphoceramide A (C24) [Golgi] + diglyceride (1-18:0, 2-16:1) [Golgi membrane]
   Genes: IPT1 [YDR072C]

1972. diglyceride (1-18:0, 2-16:1) transport, ER membrane-Golgi membrane (reversible)
   diglyceride (1-18:0, 2-16:1) [Golgi membrane] => diglyceride (1-18:0, 2-16:1) [endoplasmic reticulum membrane]

1973. diglyceride (1-18:0, 2-16:1) transport, ER membrane-Golgi membrane
   diglyceride (1-18:0, 2-16:1) [endoplasmic reticulum membrane] => diglyceride (1-18:0, 2-16:1) [Golgi membrane]

1974. diglyceride (1-18:0, 2-16:1) [endoplasmic reticulum membrane] SLIME rxn
   diglyceride (1-18:0, 2-16:1) [endoplasmic reticulum membrane] => 0.59496 diglyceride backbone [endoplasmic reticulum membrane] + 0.254413 C16:1 chain [cytoplasm] + 0.284483 C18:0 chain [cytoplasm]

1975. diglyceride (1-18:0, 2-16:1) transport, cytoplasm-ER membrane (reversible)
   diglyceride (1-18:0, 2-16:1) [endoplasmic reticulum membrane] => diglyceride (1-18:0, 2-16:1) [cytoplasm]

1976. diglyceride (1-18:0, 2-16:1) transport, cytoplasm-ER membrane
   diglyceride (1-18:0, 2-16:1) [cytoplasm] => diglyceride (1-18:0, 2-16:1) [endoplasmic reticulum membrane]

1977. diglyceride (1-18:0, 2-16:1) transport, cytoplasm-lipid particle
   diglyceride (1-18:0, 2-16:1) [cytoplasm] => diglyceride (1-18:0, 2-16:1) [lipid particle]

1978. diglyceride (1-18:0, 2-16:1) transport, cytoplasm-lipid particle (reversible)
   diglyceride (1-18:0, 2-16:1) [lipid particle] => diglyceride (1-18:0, 2-16:1) [cytoplasm]

1979. diglyceride (1-18:0, 2-16:1) transport, nucleus-cytoplasm (reversible)
   diglyceride (1-18:0, 2-16:1) [cytoplasm] => diglyceride (1-18:0, 2-16:1) [nucleus]

1980. diglyceride (1-18:0, 2-16:1) transport, nucleus-cytoplasm
   diglyceride (1-18:0, 2-16:1) [nucleus] => diglyceride (1-18:0, 2-16:1) [cytoplasm]

1981. diglyceride (1-18:0, 2-16:1) transport, mitochondrial membrane-cytoplasm (reversible)
   diglyceride (1-18:0, 2-16:1) [cytoplasm] => diglyceride (1-18:0, 2-16:1) [mitochondrial membrane]

1982. diglyceride (1-18:0, 2-16:1) transport, mitochondrial membrane-cytoplasm
   diglyceride (1-18:0, 2-16:1) [mitochondrial membrane] => diglyceride (1-18:0, 2-16:1) [cytoplasm]

1983. inositolphosphotransferase (PI (1-18:1, 2-16:1) MIPC-A (C24)) (No1)
   mannosylinositol phosphorylceramide A (C24) [Golgi] + 1-phosphatidyl-1D-myo-inositol (1-18:1, 2-16:1) [Golgi membrane] + 2.8144e-07 prot_P38954 [cytoplasm] => inositol phosphomannosylinositol phosphoceramide A (C24) [Golgi] + diglyceride (1-18:1, 2-16:1) [Golgi membrane]
   Genes: IPT1 [YDR072C]

1984. diglyceride (1-18:1, 2-16:1) transport, ER membrane-Golgi membrane (reversible)
   diglyceride (1-18:1, 2-16:1) [Golgi membrane] => diglyceride (1-18:1, 2-16:1) [endoplasmic reticulum membrane]

1985. diglyceride (1-18:1, 2-16:1) transport, ER membrane-Golgi membrane
   diglyceride (1-18:1, 2-16:1) [endoplasmic reticulum membrane] => diglyceride (1-18:1, 2-16:1) [Golgi membrane]

1986. diglyceride (1-18:1, 2-16:1) [endoplasmic reticulum membrane] SLIME rxn
   diglyceride (1-18:1, 2-16:1) [endoplasmic reticulum membrane] => 0.592944 diglyceride backbone [endoplasmic reticulum membrane] + 0.254413 C16:1 chain [cytoplasm] + 0.282467 C18:1 chain [cytoplasm]

1987. diglyceride (1-18:1, 2-16:1) transport, cytoplasm-ER membrane (reversible)
   diglyceride (1-18:1, 2-16:1) [endoplasmic reticulum membrane] => diglyceride (1-18:1, 2-16:1) [cytoplasm]

1988. diglyceride (1-18:1, 2-16:1) transport, cytoplasm-ER membrane
   diglyceride (1-18:1, 2-16:1) [cytoplasm] => diglyceride (1-18:1, 2-16:1) [endoplasmic reticulum membrane]

1989. diglyceride (1-18:1, 2-16:1) transport, cytoplasm-lipid particle
   diglyceride (1-18:1, 2-16:1) [cytoplasm] => diglyceride (1-18:1, 2-16:1) [lipid particle]

1990. diglyceride (1-18:1, 2-16:1) transport, cytoplasm-lipid particle (reversible)
   diglyceride (1-18:1, 2-16:1) [lipid particle] => diglyceride (1-18:1, 2-16:1) [cytoplasm]

1991. diglyceride (1-18:1, 2-16:1) transport, nucleus-cytoplasm (reversible)
   diglyceride (1-18:1, 2-16:1) [cytoplasm] => diglyceride (1-18:1, 2-16:1) [nucleus]

1992. diglyceride (1-18:1, 2-16:1) transport, nucleus-cytoplasm
   diglyceride (1-18:1, 2-16:1) [nucleus] => diglyceride (1-18:1, 2-16:1) [cytoplasm]

1993. diglyceride (1-18:1, 2-16:1) transport, mitochondrial membrane-cytoplasm (reversible)
   diglyceride (1-18:1, 2-16:1) [cytoplasm] => diglyceride (1-18:1, 2-16:1) [mitochondrial membrane]

1994. diglyceride (1-18:1, 2-16:1) transport, mitochondrial membrane-cytoplasm
   diglyceride (1-18:1, 2-16:1) [mitochondrial membrane] => diglyceride (1-18:1, 2-16:1) [cytoplasm]

1995. inositolphosphotransferase (PI (1-16:0, 2-18:1) MIPC-A (C24)) (No1)
   mannosylinositol phosphorylceramide A (C24) [Golgi] + 1-phosphatidyl-1D-myo-inositol (1-16:0, 2-18:1) [Golgi membrane] + 2.8144e-07 prot_P38954 [cytoplasm] => inositol phosphomannosylinositol phosphoceramide A (C24) [Golgi] + diglyceride (1-16:0, 2-18:1) [Golgi membrane]
   Genes: IPT1 [YDR072C]

1996. diglyceride (1-16:0, 2-18:1) transport, ER membrane-Golgi membrane (reversible)
   diglyceride (1-16:0, 2-18:1) [Golgi membrane] => diglyceride (1-16:0, 2-18:1) [endoplasmic reticulum membrane]

1997. diglyceride (1-16:0, 2-18:1) transport, ER membrane-Golgi membrane
   diglyceride (1-16:0, 2-18:1) [endoplasmic reticulum membrane] => diglyceride (1-16:0, 2-18:1) [Golgi membrane]